Burkholderia.gladioli_3_model (LanCong07/maize): Citric Acid Cycle
Organism: Burkholderia gladioli
7 reactions and 6 genes.
The model file names no subsystems; reactions are grouped by the subsystem or pathway that their identifiers have in BiGG, VMH, KEGG or MetaCyc, so a group may be only a fragment of its pathway.

- Citrate ⇌ Isocitrate in the cytosol. Aconitate hydratase (EC 4.2.1.3), encoded by bin4_fa_48 or bin4_fa_51.
- Cis-Aconitate + H2O ⇌ Isocitrate in the cytosol. Aconitase (half-reaction B, Isocitrate hydro-lyase) (EC 4.2.1.3), encoded by bin4_fa_51.
- Isocitrate + NADP+ ⇌ 2-Oxoglutarate + CO2 + NADPH in the cytosol. Isocitrate dehydrogenase (NADP) (EC 1.1.1.42), encoded by bin4_fa_18.
- Citrate ⇌ Cis-Aconitate + H2O in the cytosol. Aconitase (half-reaction A, Citrate hydro-lyase) (EC 4.2.1.3), encoded by bin4_fa_51.
- Fumarate + Menaquinol 8 → Menaquinone 8 + Succinate in the cytosol. Fumarate reductase, no gene assigned.
- ATP + CoA + Succinate ⇌ ADP + Phosphate + Succinyl-CoA in the cytosol. Succinyl-CoA synthetase (ADP-forming) (EC 6.2.1.5), encoded by bin4_fa_17.
- Fumarate + H2O ⇌ L-Malate in the cytosol. Fumarase (EC 4.2.1.2), encoded by bin4_fa_27 or bin4_fa_45.

Genes: bin4_fa_48, bin4_fa_51, bin4_fa_27, bin4_fa_45, bin4_fa_18, bin4_fa_17